A KEGG organism pathway
Organism: Burkholderia pseudomallei NCTC 13179 (Prokaryotes > Bacteria > Betaproteobacteria > Burkholderia)
Projected from a reference pathway through KEGG orthologs, so not all of it need apply to this organism.

[Reactions]
* Geranylgeranyl diphosphate => Prephytoene diphosphate. 2 Geranylgeranyl diphosphate <=> Diphosphate + Prephytoene diphosphate (R02065, EC 2.5.1.32). Catalysed by 15-cis-phytoene synthase: hpnD (BBK_2878).
* Prephytoene diphosphate => 15-cis-Phytoene. Prephytoene diphosphate <=> Diphosphate + 15-cis-Phytoene (R04218, EC 2.5.1.32). Catalysed by 15-cis-phytoene synthase: hpnD.
* Prephytoene diphosphate => 15-cis-Phytoene. Prephytoene diphosphate <=> all-trans-Phytoene + Diphosphate (R07270, EC 2.5.1.32). Catalysed by 15-cis-phytoene synthase: hpnD.

This pathway is Carotenoid biosynthesis - Burkholderia pseudomallei NCTC 13179.
KEGG pathway bpk00906
Class: Metabolism > Metabolism of terpenoids and polyketides
